Aminobenzoate degradation - Helicobacter pylori UM066
KEGG pathway hpyu00627
Organism: Helicobacter pylori UM066 (Prokaryotes > Bacteria > Campylobacterota > Helicobacter)
The steps and any description are KEGG's general ones. This genome's genes are matched to them by orthology.
Class: Metabolism > Xenobiotics biodegradation and metabolism

[Reactions]
* Phenol => 4-Hydroxybenzoate. 4-Hydroxybenzoate <=> Phenol + CO2 (R01238, EC 4.1.1.61). Catalysed by flavin prenyltransferase: K751_00395.
* Benzamide => Benzoate. Benzamide + H2O <=> Benzoate + Ammonia (R05590, EC 3.5.1.4). Catalysed by amidase: amiE (K751_05970).
